Cardiolipin Biosynthesis CL(18:2(9Z,11Z)/18:1(9Z)/20:4(5Z,8Z,11Z,14Z)/18:1(9Z)) (SMP0216514)

Organism: Homo sapiens
Category: Metabolic

Summary:
Cardiolipin (CL) is an important component of the inner mitochondrial membrane where it constitutes about 20% of the total lipid composition. It is essential for the optimal function of numerous enzymes that are involved in mitochondrial energy metabolism (Wikipedia). Cardiolipin biosynthesis occurs mainly in the mitochondria, but there also exists an alternative synthesis route for CDP-diacylglycerol that takes place in the endoplasmic reticulum. This second route may supplement this pathway. All membrane-localized enzymes are coloured dark green in the image. First, dihydroxyacetone phosphate (or glycerone phosphate) from glycolysis is used by the cytosolic enzyme glycerol-3-phosphate dehydrogenase [NAD(+)] to synthesize sn-glycerol 3-phosphate. Second, the mitochondrial outer membrane enzyme glycerol-3-phosphate acyltransferase esterifies an acyl-group to the sn-1 position of sn-glycerol 3-phosphate to form 1-acyl-sn-glycerol 3-phosphate (lysophosphatidic acid or LPA). Third, the enzyme 1-acyl-sn-glycerol-3-phosphate acyltransferase converts LPA into phosphatidic acid (PA or 1,2-diacyl-sn-glycerol 3-phosphate) by esterifying an acyl-group to the sn-2 position of the glycerol backbone. PA is then transferred to the inner mitochondrial membrane to continue cardiolipin synthesis. Fourth, magnesium-dependent phosphatidate cytidylyltransferase catalyzes the conversion of PA into CDP-diacylglycerol. Fifth, CDP-diacylglycerol--glycerol-3-phosphate 3-phosphatidyltransferase synthesizes phosphatidylglycerophosphate (PGP). Sixth, phosphatidylglycerophosphatase and protein-tyrosine phosphatase dephosphorylates PGP to form phosphatidylglycerol (PG). Last, cardiolipin synthase catalyzes the synthesis of cardiolipin by transferring a phosphatidyl group from a second CDP-diacylglycerol to PG. It requires a divalent metal cation cofactor.

Reactions among these elements:
1. Dihydroxyacetone phosphate + NADH => Glycerol 3-phosphate + NAD; catalysed by Glycerol-3-phosphate dehydrogenase [NAD(+)], cytoplasmic (GPD1)

Proteins:
Glycerol-3-phosphate dehydrogenase [NAD(+)], cytoplasmic (GPD1, P21695); 1-Acyl-sn-glycerol-3-phosphate acyltransferase epsilon (AGPAT5, Q9NUQ2); Phosphatidate cytidylyltransferase 2 (CDS2, O95674); CDP-diacylglycerol--glycerol-3-phosphate 3-phosphatidyltransferase, mitochondrial (PGS1, Q32NB8); Phosphatidylglycerophosphatase and protein-tyrosine phosphatase 1 (PTPMT1, Q8WUK0); Cardiolipin synthase (CRLS1, Q9UJA2); Glycerol-3-phosphate acyltransferase

Genes in the diagram:
GPAM

Metabolites:
(9Z,11Z)-Octadecadienoyl-CoA; CDP-DG(20:4(5Z,8Z,11Z,14Z)/18:1(9Z)); Coenzyme A; Cytidine monophosphate; Cytidine triphosphate; Dihydroxyacetone phosphate; Glycerol 3-phosphate; Hydrogen Ion; NAD; NADH; Oleoyl-CoA; PG(16:0/16:0); Phosphate; Pyrophosphate; Water

References:
PMID 16678169, PMID 21173190, PMID 22409430, PMID 18238778, PMID 24549054, PMID 7772607, PMID 14702039, PMID 17974005